Phosphatidylcholine Biosynthesis PC(16:0/16:1(9Z)) (SMP0080515, PW081531)

Organism: Bos taurus
Category: Metabolite Pathway / Metabolic
Propagated by homology from SMP0014307

Steps
1. PS(16:0/16:1(9Z)) => PE(16:0/16:1(9Z)) + Carbon dioxide; catalysed by Phosphatidylserine decarboxylase proenzyme, mitochondrial (PISD)
2. Transport: PE(16:0/16:1(9Z)) [Endoplasmic Reticulum Membrane] => PE(16:0/16:1(9Z)) [Mitochondrial membrane]
3. Transport: PE(16:0/16:1(9Z)) [Mitochondrial Inner Membrane] => PE(16:0/16:1(9Z)) [Mitochondrial membrane]
4. PE(16:0/16:1(9Z)) + S-Adenosylmethionine => S-Adenosylhomocysteine + PE-NMe(16:0/16:1(9Z)); catalysed by Phosphatidylethanolamine N-methyltransferase (PEMT)
5. PE-NMe(16:0/16:1(9Z)) + S-Adenosylmethionine => S-Adenosylhomocysteine + PE-NMe2(16:0/16:1(9Z)); catalysed by Phosphatidylethanolamine N-methyltransferase (PEMT); EC 2.1.1.71
6. PE-NMe2(16:0/16:1(9Z)) + S-Adenosylmethionine => S-Adenosylhomocysteine + PC(16:0/16:1(9Z)); catalysed by Phosphatidylethanolamine N-methyltransferase (PEMT); EC 2.1.1.71
7. Transport: PC(16:0/16:1(9Z)) [Endoplasmic Reticulum Membrane] => PC(16:0/16:1(9Z)) [Mitochondrial membrane]
8. Ethanolamine + Adenosine triphosphate => Adenosine diphosphate + Hydrogen Ion + O-Phosphoethanolamine; catalysed by Choline kinase alpha (CHKA); EC 2.7.1.82
9. Cytidine triphosphate + O-Phosphoethanolamine => CDP-Ethanolamine + Pyrophosphate; catalysed by Ethanolamine-phosphate cytidylyltransferase (PCYT2); EC 2.7.7.14
10. CDP-Ethanolamine + DG(16:0/16:1(9Z)/0:0) => Cytidine monophosphate + PE(16:0/16:1(9Z)); catalysed by Ethanolaminephosphotransferase 1 (SELENOI)
11. Choline + Adenosine triphosphate => Adenosine diphosphate + Phosphorylcholine; catalysed by Choline kinase alpha (CHKA)
12. Cytidine triphosphate + Phosphorylcholine => CDP-Choline + Pyrophosphate; catalysed by Ethanolamine-phosphate cytidylyltransferase (PCYT2); EC 2.7.7.15
13. CDP-Choline + DG(16:0/16:1(9Z)/0:0) => Cytidine monophosphate + Hydrogen Ion + PC(16:0/16:1(9Z)); catalysed by Ethanolaminephosphotransferase 1 (SELENOI)

Proteins
Phosphatidylethanolamine N-methyltransferase (PEMT, Q7YRH6); Phosphatidylserine decarboxylase proenzyme, mitochondrial (PISD, Q58DH2); Ethanolamine-phosphate cytidylyltransferase (PCYT2, Q5EA75); Choline kinase alpha (CHKA, F1MI39); Ethanolaminephosphotransferase 1 (SELENOI, Q17QM4)

Metabolites
Adenosine diphosphate; Adenosine triphosphate; CDP-Choline; CDP-Ethanolamine; Carbon dioxide; Choline; Cytidine monophosphate; Cytidine triphosphate; DG(16:0/16:1(9Z)/0:0); Ethanolamine; Hydrogen Ion; O-Phosphoethanolamine; PC(16:0/16:1(9Z)); PE(16:0/16:1(9Z)); PE-NMe(16:0/16:1(9Z)); PE-NMe2(16:0/16:1(9Z)); PS(16:0/16:1(9Z)); Phosphorylcholine; Pyrophosphate; S-Adenosylhomocysteine; S-Adenosylmethionine

Summary
Phosphatidylcholines (PC) are a class of phospholipids that incorporate a phosphocholine headgroup into a diacylglycerol backbone. They are the most abundant phospholipid in eukaryotic cell membranes and has both structural and signalling roles. In eukaryotes, there exist two phosphatidylcholine biosynthesis pathways: the Kennedy pathway and the methylation pathway. The Kennedy pathway begins with the direct phosphorylation of free choline into phosphocholine followed by conversion into CDP-choline and subsequently phosphatidylcholine. It is the major synthesis route in animals. The methylation pathway involves the 3 successive methylations of phosphatidylethanolamine to form phosphatidylcholine. The first reaction of the Kennedy pathway involves the cytosol-localized enzyme choline/ethanolamine kinase catalyzing the conversion of choline into phosphocholine. Second, choline-phosphate cytidylyltransferase, localized to the endoplasmic reticulum membrane, catalyzes the conversion of phosphocholine to CDP-choline. Last, choline/ethanolaminephosphotransferase catalyzes phosphatidylcholine biosynthesis from CDP-choline. It requires either magnesium or manganese ions as cofactors. A parallel Kennedy pathway forms phosphatidylethanolamine from ethanolamine - the only difference being a different enzyme, ethanolamine-phosphate cytidylyltransferase, catalyzing the second step. Phosphatidylethanolamine is also synthesized from phosphatidylserine in the mitochondrial membrane by phosphatidylserine decarboxylase. Phosphatidylethanolamine funnels into the methylation pathway in which phosphatidylethanolamine N-methyltransferase (PEMT) then catalyzes three sequential N-methylation steps to convert phosphatidylethanolamine to phosphatidylcholine. PEMT uses S-adenosyl-L-methionine as a methyl donor.

References
PMID 16305752, PMID 19393038, PMID 6859873